A KEGG organism pathway
Organism: Paenibacillus sp. lzh-N1 (Prokaryotes > Bacteria > Bacilli > Paenibacillus)
Projected from a reference pathway through KEGG orthologs, so not all of it need apply to this organism.
Only part of this genome's gene assignments is listed here.

[Reactions]
- (R)-2-Hydroxybutane-1,2,4-tricarboxylate <=> (Z)-But-1-ene-1,2,4-tricarboxylate. (R)-2-Hydroxybutane-1,2,4-tricarboxylate <=> (Z)-But-1-ene-1,2,4-tricarboxylate + H2O (R03444, EC 4.2.1.114). Catalysed by methanogen homoaconitase large subunit: C0638_11390.
- (Z)-But-1-ene-1,2,4-tricarboxylate <=> Homoisocitrate. Homoisocitrate <=> (Z)-But-1-ene-1,2,4-tricarboxylate + H2O (R04371, EC 4.2.1.114). Catalysed by methanogen homoaconitase large subunit: C0638_11390.
- 2-Oxoadipate <=> L-2-Aminoadipate. L-2-Aminoadipate + 2-Oxoglutarate <=> 2-Oxoadipate + L-Glutamate (R01939, EC 2.6.1.39). Catalysed by 2-aminoadipate transaminase: C0638_16595.
- 2,3,4,5-Tetrahydrodipicolinate => N-Acetyl-L-2-amino-6-oxopimelate. 2,3,4,5-Tetrahydrodipicolinate + Acetyl-CoA + H2O <=> N-Acetyl-L-2-amino-6-oxopimelate + CoA (R04364, EC 2.3.1.89). Catalysed by tetrahydrodipicolinate N-acetyltransferase: dapD (C0638_15895).
- N6-Acetyl-LL-2,6-diaminoheptanedioate <=> LL-2,6-Diaminoheptanedioate. N6-Acetyl-LL-2,6-diaminoheptanedioate + H2O <=> Acetate + LL-2,6-Diaminoheptanedioate (R02733, EC 3.5.1.47). Catalysed by N-acetyldiaminopimelate deacetylase: C0638_15900.
- LL-2,6-Diaminoheptanedioate <=> meso-2,6-Diaminoheptanedioate (R02735, EC 5.1.1.7). Catalysed by diaminopimelate epimerase: C0638_17560.
- N-Succinyl-2-L-amino-6-oxoheptanedioate <=> N-Succinyl-LL-2,6-diaminoheptanedioate. N-Succinyl-LL-2,6-diaminoheptanedioate + 2-Oxoglutarate <=> N-Succinyl-2-L-amino-6-oxoheptanedioate + L-Glutamate (R04475, EC 2.6.1.17). Catalysed by acetylornithine/N-succinyldiaminopimelate aminotransferase: C0638_10395.
- UDP-N-acetylmuramoyl-L-alanyl-gamma-D-glutamyl-meso-2,6-diaminopimelate => UDP-N-acetylmuramoyl-L-alanyl-D-glutamyl-6-carboxy-L-lysyl-D-alanyl-D-alanine. ATP + UDP-N-acetylmuramoyl-L-alanyl-gamma-D-glutamyl-meso-2,6-diaminopimelate + D-Alanyl-D-alanine <=> ADP + Orthophosphate + UDP-N-acetylmuramoyl-L-alanyl-D-glutamyl-6-carboxy-L-lysyl-D-alanyl-D-alanine (R04617, EC 6.3.2.10). Catalysed by UDP-N-acetylmuramoyl-tripeptide--D-alanyl-D-alanine ligase: C0638_16755.

This pathway is Lysine biosynthesis - Paenibacillus sp. lzh-N1.
KEGG pathway plzh00300
Class: Metabolism > Amino acid metabolism

[Modules complete in this genome]
- Lysine biosynthesis, acetyl-DAP pathway, aspartate => lysine (M00525)
